Pyrimidine metabolism in Erwinia pyrifoliae (strain Ep1/96)
Subsystem of Path2Models BMID000000140270, a genome-scale metabolic model of Erwinia pyrifoliae (strain Ep1/96). It holds 72 reactions and 53 genes.
The model assigns no subsystems; reactions are grouped by the KEGG pathway of their KEGG reaction, so a group may be only a fragment of its pathway. Arrows are two-way because the pipeline did not curate directions.

1. ATP:UMP phosphotransferase, EC 2.7.4.14, 2.7.4.22, 2.7.4.25, 2.7.4.4
   UDP + ADP <=> ATP + UMP(2-)  (intracellular)
   Genes: EpC_08710 or EpC_22730

2. UMP:diphosphate phospho-alpha-D-ribosyltransferase, EC 2.4.2.9
   uracil + 5-phosphoribosyl diphosphate <=> diphosphate(3-) + UMP(2-)  (intracellular)
   Genes: EpC_10880

3. Orotidine-5'-phosphate:diphosphate phospho-alpha-D-ribosyl-transferase, EC 2.4.2.10
   orotate + 5-phosphoribosyl diphosphate <=> diphosphate(3-) + orotidine 5'-phosphate(3-)  (intracellular)
   Genes: EpC_00740

4. orotidine-5'-phosphate carboxy-lyase (UMP-forming), EC 4.1.1.23
   H(+) + orotidine 5'-phosphate(3-) <=> CO(2) + UMP(2-)  (intracellular)
   Genes: EpC_16890

5. ATP:uridine 5'-phosphotransferase, EC 2.7.1.48
   H(+) + ADP + UMP(2-) <=> uridine + ATP  (intracellular)
   Genes: EpC_13810

6. UTP:uridine 5'-phosphotransferase, EC 2.7.1.48
   2 H(+) + UDP + UMP(2-) <=> UTP (3-) + uridine  (intracellular)
   Genes: EpC_13810

7. GTP:uridine 5'-phosphotransferase, EC 2.7.1.48
   H(+) + uridine + GTP <=> H(+) + GDP(2-) + UMP(2-)  (intracellular)
   Genes: EpC_13810

8. GTP:cytidine 5'-phosphotransferase, EC 2.7.1.-, 2.7.1.48
   H(+) + cytidine + GTP <=> H(+) + GDP(2-) + CMP  (intracellular)
   Genes: EpC_13810

9. ITP:uridine 5'-phosphotransferase, EC 2.7.1.48
   2 H(+) + UMP(2-) + IDP <=> uridine + ITP(3-)  (intracellular)
   Genes: EpC_13810

10. ITP:cytidine 5'-phosphotransferase, EC 2.7.1.48
   2 H(+) + CMP + IDP <=> cytidine + ITP(3-)  (intracellular)
   Genes: EpC_13810

11. ATP:cytidine 5'-phosphotransferase, EC 2.7.1.-, 2.7.1.48, 2.7.1.76
   H(+) + CMP + ADP <=> ATP + cytidine  (intracellular)
   Genes: EpC_13810

12. UTP:cytidine 5'-phosphotransferase, EC 2.7.1.48
   2 H(+) + UDP + CMP <=> UTP (3-) + cytidine  (intracellular)
   Genes: EpC_13810

13. dATP:cytidine 5'-phosphotransferase, EC 2.7.1.48
   H(+) + CMP + dADP <=> dATP + cytidine  (intracellular)
   Genes: EpC_13810

14. dGTP:cytidine 5'-phosphotransferase, EC 2.7.1.48
   2 H(+) + CMP + dGDP <=> cytidine + dGTP(3-)  (intracellular)
   Genes: EpC_13810

15. dTTP:cytidine 5'-phosphotransferase, EC 2.7.1.48
   2 H(+) + dTDP + CMP <=> cytidine + dTTP(3-)  (intracellular)
   Genes: EpC_13810

16. dCTP:cytidine 5'-phosphotransferase, EC 2.7.1.48
   2 H(+) + CMP + dCDP <=> cytidine + dCTP(3-)  (intracellular)
   Genes: EpC_13810

17. dUTP:cytidine 5'-phosphotransferase, EC 2.7.1.48
   2 H(+) + CMP + dUDP <=> cytidine + dUTP(3-)  (intracellular)
   Genes: EpC_13810

18. Cytidine-5'-monophosphate phosphohydrolase, EC 3.1.3.1, 3.1.3.2, 3.1.3.5
   H2O + CMP <=> cytidine + phosphate  (intracellular)
   Genes: EpC_06130 or EpC_12570 or EpC_25690 or EpC_28190

19. Cytidine aminohydrolase, EC 3.5.4.5
   H(+) + H2O + cytidine <=> NH4(+) + uridine  (intracellular)
   Genes: EpC_13580

20. CTP aminohydrolase, EC 3.5.4.13
   H(+) + H2O + CTP(3-) <=> UTP (3-) + NH4(+)  (intracellular)
   Genes: EpC_13820

21. UTP:ammonia ligase (ADP-forming), EC 6.3.4.2
   2 H(+) + CTP(3-) + ADP + phosphate <=> UTP (3-) + NH4(+) + ATP  (intracellular)
   Genes: EpC_28400

22. Cytosine aminohydrolase, EC 3.5.4.1
   H(+) + H2O + cytosine <=> NH4(+) + uracil  (intracellular)
   Genes: EpC_34070

23. dCTP aminohydrolase, EC 3.5.4.13, 3.5.4.14
   H(+) + H2O + dCTP(3-) <=> NH4(+) + dUTP(3-)  (intracellular)
   Genes: EpC_13820

24. dUTP:uridine 5'-phosphotransferase, EC 2.7.1.48
   2 H(+) + dUDP + UMP(2-) <=> uridine + dUTP(3-)  (intracellular)
   Genes: EpC_13810

25. 2'-Deoxyuridine 5'-triphosphate:oxydized-thioredoxin 2'-oxidoreductase, EC 1.17.4.2
   thioredoxin disulfide + H2O + dUTP(3-) <=> UTP (3-) + thioredoxin  (intracellular)
   Genes: EpC_03730

26. 2'-Deoxyuridine 5'-diphosphate:oxidized-thioredoxin 2'-oxidoreductase, EC 1.17.4.1
   thioredoxin + UDP <=> thioredoxin disulfide + H2O + dUDP  (intracellular)
   Genes: EpC_09150 or EpC_09160 or EpC_12810 or EpC_12820

27. ATP:dUDP phosphotransferase, EC 2.7.4.6
   H(+) + ATP + dUDP <=> dUTP(3-) + ADP  (intracellular)
   Genes: EpC_10420

28. dUTP nucleotidohydrolase, EC 3.6.1.19, 3.6.1.23
   H2O + dUTP(3-) <=> H(+) + diphosphate(3-) + dUMP  (intracellular)
   Genes: EpC_00760 or EpC_29920

29. ATP:dUMP phosphotransferase, EC 2.7.4.14, 2.7.4.22, 2.7.4.25, 2.7.4.4, 2.7.4.9, 2.7.4.-
   dUDP + ADP <=> dUMP + ATP  (intracellular)
   Genes: EpC_21430

30. ATP:deoxyuridine 5'-phosphotransferase, EC 2.7.1.21, 2.7.1.76
   H(+) + dUMP + ADP <=> ATP + 2'-deoxyuridine  (intracellular)
   Genes: EpC_16490

31. Deoxycytidine aminohydrolase, EC 3.5.4.14, 3.5.4.5
   H(+) + H2O + 2'-deoxycytidine <=> NH4(+) + 2'-deoxyuridine  (intracellular)
   Genes: EpC_13580

32. deoxyuridine:orthophosphate 2-deoxy-D-ribosyltransferase, EC 2.4.2.1, 2.4.2.2, 2.4.2.23, 2.4.2.4
   2'-deoxyuridine + phosphate <=> uracil + 2-deoxy-alpha-D-ribose 1-phosphate(2-)  (intracellular)
   Genes: EpC_06640 or EpC_06620

33. thymidine:phosphate deoxy-alpha-D-ribosyltransferase, EC 2.4.2.2, 2.4.2.4
   thymidine + phosphate <=> thymine + 2-deoxy-alpha-D-ribose 1-phosphate(2-)  (intracellular)
   Genes: EpC_06620

34. 5-Methylcytosine aminohydrolase, EC 3.5.4.1
   H(+) + H2O + 5-methylcytosine <=> NH4(+) + thymine  (intracellular)
   Genes: EpC_34070

35. Uridine:phosphate alpha-D-ribosyltransferase, EC 2.4.2.2, 2.4.2.3
   uridine + phosphate <=> uracil + alpha-D-ribose 1-phosphate(2-)  (intracellular)
   Genes: EpC_02200

36. 5,10-Methylenetetrahydrofolate:dUMP C-methyltransferase, EC 2.1.1.45
   (6R)-5,10-methylenetetrahydrofolate + dUMP <=> dTMP + dihydrofolate(2-)  (intracellular)
   Genes: EpC_28730

37. ATP:dTMP phosphotransferase, EC 2.7.4.12, 2.7.4.9
   dTDP + ADP <=> dTMP + ATP  (intracellular)
   Genes: EpC_21430

38. Thymidylate 5'-phosphohydrolase, EC 3.1.3.35, 3.1.3.5
   H2O + dTMP <=> thymidine + phosphate  (intracellular)
   Genes: EpC_06130 or EpC_12570 or EpC_25690 or EpC_28190

39. ATP:thymidine 5'-phosphotransferase, EC 2.7.1.21
   H(+) + dTMP + ADP <=> ATP + thymidine  (intracellular)
   Genes: EpC_16490

40. UTP:RNA uridylyltransferase, EC 2.7.7.48, 2.7.7.52, 2.7.7.6
   diphosphate(3-) + A 3'-phosphopolynucleotide <=> UTP (3-) + A 3'-phosphopolynucleotide  (intracellular)
   Genes: EpC_00430 or EpC_02480 or EpC_02490 or EpC_33500

41. polyribonucleotide:phosphate uridylyltransferase, EC 2.7.7.8
   UDP + A 3'-phosphopolynucleotide <=> A 3'-phosphopolynucleotide + phosphate  (intracellular)
   Genes: EpC_03650

42. CTP:RNA cytidylyltransferase (DNA-directed), EC 2.7.7.48, 2.7.7.6
   A 3'-phosphopolynucleotide + CTP(3-) <=> diphosphate(3-) + A 3'-phosphopolynucleotide  (intracellular)
   Genes: EpC_00430 or EpC_02480 or EpC_02490 or EpC_33500

43. polyribonucleotide:phosphate cytidylyltransferase, EC 2.7.7.8
   CDP + A 3'-phosphopolynucleotide <=> A 3'-phosphopolynucleotide + phosphate  (intracellular)
   Genes: EpC_03650

44. Deoxycytidine triphosphate:DNA deoxynucleotidyltransferase (DNA-directed), EC 2.7.7.7
   diphosphate(3-) + DNA <=> dCTP(3-) + DNA  (intracellular)
   Genes: EpC_00250 or EpC_03830 or EpC_06110 or EpC_08840 or EpC_15800 or EpC_21420 or EpC_24840 or EpC_25870 or EpC_27600 or EpC_36690

45. dCTP:uridine 5'-phosphotransferase, EC 2.7.1.48
   2 H(+) + dCDP + UMP(2-) <=> uridine + dCTP(3-)  (intracellular)
   Genes: EpC_13810

46. 2'-Deoxyuridine 5'-triphosphate:oxydized-thioredoxin 2'-oxidoreductase, EC 1.17.4.2
   thioredoxin + CTP(3-) <=> thioredoxin disulfide + H2O + dCTP(3-)  (intracellular)
   Genes: EpC_03730

47. ATP:dCDP phosphotransferase, EC 2.7.4.6
   H(+) + ATP + dCDP <=> dCTP(3-) + ADP  (intracellular)
   Genes: EpC_10420

48. NADPH:oxidized-thioredoxin oxidoreductase, EC 1.6.4.5, 1.8.1.9
   H(+) + thioredoxin disulfide + NADPH <=> thioredoxin + NADP(+)  (intracellular)
   Genes: EpC_22870

49. 3-hydroxypropionate:NADP+ oxidoreductase, EC 1.1.1.-, 1.1.1.298
   H(+) + 3-oxopropanoate + NADPH <=> NADP(+) + 3-hydroxypropanoate  (intracellular)
   Genes: EpC_18420

50. 2'-Deoxycytidine diphosphate:oxidized-thioredoxin 2'-oxidoreductase, EC 1.17.4.1
   thioredoxin + CDP <=> thioredoxin disulfide + H2O + dCDP  (intracellular)
   Genes: EpC_09150 or EpC_09160 or EpC_12810 or EpC_12820

51. ATP:dCMP phosphotransferase, EC 2.7.4.14, 2.7.4.25, 2.7.4.-
   dCDP + ADP <=> dCMP(2-) + ATP  (intracellular)
   Genes: EpC_22730

52. 2'-Deoxycytidine 5'-monophosphate phosphohydrolase, EC 3.1.3.-, 3.1.3.5
   H2O + dCMP(2-) <=> 2'-deoxycytidine + phosphate  (intracellular)
   Genes: EpC_06130 or EpC_12570 or EpC_25690 or EpC_28190

53. dCDP nucleotidohydrolase, EC 3.6.1.12, 3.6.1.15, 3.6.1.19, 3.6.1.6, 3.6.1.9
   H2O + dCDP <=> H(+) + dCMP(2-) + phosphate  (intracellular)
   Genes: EpC_22730

54. dATP:uridine 5'-phosphotransferase, EC 2.7.1.48
   H(+) + dADP + UMP(2-) <=> dATP + uridine  (intracellular)
   Genes: EpC_13810

55. dGTP:uridine 5'-phosphotransferase, EC 2.7.1.48
   2 H(+) + dGDP + UMP(2-) <=> uridine + dGTP(3-)  (intracellular)
   Genes: EpC_13810

56. dTTP:uridine 5'-phosphotransferase, EC 2.7.1.48
   2 H(+) + dTDP + UMP(2-) <=> uridine + dTTP(3-)  (intracellular)
   Genes: EpC_13810

57. deoxythymidine triphosphate:DNA deoxynucleotidyltransferase (DNA-directed), EC 2.7.7.7
   diphosphate(3-) + DNA <=> dTTP(3-) + DNA  (intracellular)
   Genes: EpC_00250 or EpC_03830 or EpC_06110 or EpC_08840 or EpC_15800 or EpC_21420 or EpC_24840 or EpC_25870 or EpC_27600 or EpC_36690

58. ATP:dTDP phosphotransferase, EC 2.7.4.6
   H(+) + dTDP + ATP <=> dTTP(3-) + ADP  (intracellular)
   Genes: EpC_10420

59. Uridine 5'-monophosphate phosphohydrolase, EC 3.1.3.1, 3.1.3.2, 3.1.3.25, 3.1.3.31, 3.1.3.5, 3.1.4.16
   H2O + UMP(2-) <=> uridine + phosphate  (intracellular)
   Genes: EpC_06130 or EpC_12570 or EpC_25690 or EpC_28190

60. Uridine triphosphate pyrophosphohydrolase, EC 3.1.3.31, 3.1.4.1, 3.6.1.19, 3.6.1.23, 3.6.1.8, 3.6.1.9
   H(+) + diphosphate(3-) + UMP(2-) <=> UTP (3-) + H2O  (intracellular)
   Genes: EpC_28410 or EpC_29920

61. ATP:UDP phosphotransferase, EC 2.7.4.6
   H(+) + UDP + ATP <=> UTP (3-) + ADP  (intracellular)
   Genes: EpC_10420

62. UTP:L-glutamine amido-ligase (ADP-forming), EC 6.3.4.2
   2 H(+) + CTP(3-) + ADP + L-glutamate + phosphate <=> UTP (3-) + H2O + ATP + L-glutamine zwitterion  (intracellular)
   Genes: EpC_28400

63. hydrogen-carbonate:L-glutamine amido-ligase (ADP-forming, carbamate-phosphorylating), EC 6.3.5.5
   H2O + 2 ATP + L-glutamine zwitterion + bicarbonate <=> 2 H(+) + carbamoyl phosphate(2-) + 2 ADP + L-glutamate + phosphate  (intracellular)
   Genes: EpC_07050 or EpC_07060

64. carbamoyl-phosphate:L-aspartate carbamoyltransferase, EC 2.1.3.2
   H(+) + N-carbamoyl-L-aspartate(2-) + phosphate <=> carbamoyl phosphate(2-) + L-aspartate(1-)  (intracellular)
   Genes: EpC_03770 or EpC_03780

65. CTP diphosphohydrolase (diphosphate-forming), EC 3.6.1.-, 3.6.1.19, 3.6.1.8
   H2O + CTP(3-) <=> H(+) + diphosphate(3-) + CMP  (intracellular)
   Genes: EpC_28410

66. UDP-glucose glucophosphohydrolase, EC 3.6.1.45, 3.6.1.8, 3.6.1.9
   H2O + UDP-D-glucose(2-) <=> 2 H(+) + UMP(2-) + alpha-D-glucose 1-phosphate(2-)  (intracellular)
   Genes: EpC_28410

67. (S)-dihydroorotate:fumarate oxidoreductase, EC 1.3.98.1
   orotate + succinate(2-) <=> (S)-dihydroorotate + fumarate(2-)  (intracellular)
   Genes: EpC_22470

68. (S)-dihydroorotate amidohydrolase, EC 3.5.2.3
   H2O + (S)-dihydroorotate <=> H(+) + N-carbamoyl-L-aspartate(2-)  (intracellular)
   Genes: EpC_05400 or EpC_21780

69. (S)-dihydroorotate:quinone oxidoreductase, EC 1.3.5.2
   orotate + a quinol <=> a quinone + (S)-dihydroorotate  (intracellular)
   Genes: EpC_22470

70. (S)-dihydroorotate:NAD+ oxidoreductase, EC 1.3.1.14, 1.3.3.2, 1.3.99.11
   H(+) + NADH(2-) + orotate <=> (S)-dihydroorotate + NAD(+)  (intracellular)
   Genes: EpC_22470

71. ATP:CDP phosphotransferase, EC 2.7.4.3, 2.7.4.6
   H(+) + CDP + ATP <=> CTP(3-) + ADP  (intracellular)
   Genes: EpC_10420

72. ATP:CMP phosphotransferase, EC 2.7.4.14, 2.7.4.25, 2.7.4.3
   CDP + ADP <=> ATP + CMP  (intracellular)
   Genes: EpC_22730

Genes: EpC_09150, EpC_09160, EpC_12810, EpC_12820, EpC_08710, EpC_22730, EpC_07050, EpC_07060, EpC_03770, EpC_03780, EpC_05400, EpC_21780, EpC_22470, EpC_00740, EpC_03650, EpC_00430, EpC_02480, EpC_02490, EpC_33500, EpC_10420, EpC_13820, EpC_28400, EpC_10880, EpC_13810, EpC_06130, EpC_12570, EpC_25690, EpC_28190, EpC_02200, EpC_13580, EpC_34070, EpC_22870, EpC_03730, EpC_00250, EpC_03830, EpC_06110, EpC_08840, EpC_15800, EpC_21420, EpC_24840, EpC_25870, EpC_27600, EpC_36690, EpC_00760, EpC_29920, EpC_21430, EpC_16490, EpC_06640, EpC_06620, EpC_28730, EpC_16890, EpC_28410, EpC_18420